Shigella_1 (cgj-tang/MAMBO_MCMC_run): Reactions with no subsystem (part 3 of 3)
Organism: Shigella flexneri 2a str. 301
421 reactions and 293 genes.

reaction | equation | compartment | EC | gene rule | PMID
rxn02268_c0: (S)-2-methylbutanoyl-CoA:oxygen 2,3-oxidoreductase | O2 + 2 2-Methylbutyryl-CoA ⇌ 2 H2O + 2 Tiglyl-CoA | cytosol_0 | 1.3.99.2 | fig|198214.7.peg.311 | -
rxn05248_c0: FACOAL150(anteiso) | ATP + CoA + fa4 → PPi + AMP + fa4coa | cytosol_0 | 6.2.1.3 | fig|198214.7.peg.1676 | -
rxn08792_c0: lactate oxidation | L-Lactate + Ubiquinone-8 → Pyruvate + Ubiquinol-8 | cytosol_0 | 1.1.2.3 | fig|198214.7.peg.4303 | -
rxn01804_c0: Citramalyl-CoA hydro-lyase | Citramalyl-CoA ⇌ H2O + Itaconyl-CoA | cytosol_0 | 4.2.1.56 | (fig|198214.7.peg.4451) or (fig|198214.7.peg.4450) | -
rxn10256_c0: isopentadecanoyl-Diacylglycerol kinase | ATP + 1,2-Diisopentadecanoyl-sn-glycerol ⇌ ADP + 1,2-diisopentadecanoyl-sn-glycerol 3-phosphate | cytosol_0 | 2.7.1.107 | fig|198214.7.peg.4911 | -
rxn10223_c0: isopentadecanoyl-phosphatidate cytidylyltransferase | CTP + 1,2-diisopentadecanoyl-sn-glycerol 3-phosphate ⇌ PPi + H+ + CDP-1,2-diisopentadecanoylglycerol | cytosol_0 | 2.7.7.41 | (fig|198214.7.peg.187) or (fig|198214.7.peg.2147) | -
rxn10229_c0: isopentadecanoyl-CDPdiacylglycerol-serine O-phosphatidyltransferase | L-Serine + CDP-1,2-diisopentadecanoylglycerol → CMP + 2 H+ + Diisopentadecanoylphosphatidylserine | cytosol_0 | 2.7.8.8 | fig|198214.7.peg.3157 | -
rxn10235_c0: isopentadecanoyl-phosphatidylserine decarboxylase | 2 H+ + Diisopentadecanoylphosphatidylserine ⇌ CO2 + Diisopentadecanoylphosphatidylethanolamine | cytosol_0 | 4.1.1.65 | fig|198214.7.peg.5092 | -
rxn08708_c0: LPS heptose kinase I (LPS core synthesis) | ATP + heptosyl-heptosyl-kdo2-lipidA ⇌ ADP + 4 H+ + phospho-heptosyl-heptosyl-kdo2-lipidA | cytosol_0 | - | fig|198214.7.peg.4329 | -
rxn08712_c0: heptosyltransferase III (LPS core synthesis) | ADP-L-glycero-D-manno-heptose + phospho-heptosyl-heptosyl-kdo2-lipidA ⇌ ADP + heptosyl-phospho-heptosyl-heptosyl-kdo2-lipidA | cytosol_0 | - | fig|198214.7.peg.4331 | -
rxn08709_c0: LPS heptose kinase II (LPS core synthesis) | ATP + heptosyl-phospho-heptosyl-heptosyl-kdo2-lipidA ⇌ ADP + H+ + phospho-heptosyl-phospho-heptosyl-heptosyl-kdo2-lipidA | cytosol_0 | - | fig|198214.7.peg.4327 | -
rxn08954_c0: 3-deoxy-D-manno-octulosonic acid transferase III (LPS core biosynthesis) | CMP-KDO + phospho-heptosyl-phospho-heptosyl-heptosyl-kdo2-lipidA → CMP + H+ + kdo-phospho-heptosyl-phospho-heptosyl-heptosyl-kdo2-lipidA | cytosol_0 | - | unknown gene | -
rxn09225_c0: rhamnosyltransferase I (LPS core biosynthesis) | 4 H+ + dTDP-rhamnose + kdo-phospho-heptosyl-phospho-heptosyl-heptosyl-kdo2-lipidA → dTDP + inner core oligosaccharide lipid A | cytosol_0 | - | unknown gene | -
rxn08618_c0: glucosyltransferase I (LPS core synthesis) | UDP-glucose + inner core oligosaccharide lipid A ⇌ UDP + 4 H+ + glucosyl-inner core oligosaccharide lipid A | cytosol_0 | - | fig|198214.7.peg.4330 | -
rxn08583_c0: galactosyltransferase I (LPS core synthesis) | UDP-glucose + glucosyl-inner core oligosaccharide lipid A → UDP + galactosyl-glucosyl-inner core oligosaccharide lipid A | cytosol_0 | - | unknown gene | -
rxn08619_c0: glucosyltransferase II (LPS core synthesis) | UDP-glucose + galactosyl-glucosyl-inner core oligosaccharide lipid A → UDP + glucosyl-galactosyl-glucosyl-inner core oligosaccharide lipid A | cytosol_0 | - | unknown gene | -
rxn08620_c0: glucosyltransferase III (LPS core synthesis) | UDP-glucose + glucosyl-galactosyl-glucosyl-inner core oligosaccharide lipid A ⇌ UDP + glucosyl-glucosyl-galactosyl-glucosyl-inner core oligosaccharide lipid A | cytosol_0 | - | fig|198214.7.peg.4328 | -
rxn08713_c0: heptosyltransferase IV (LPS core synthesis) | ADP-L-glycero-D-manno-heptose + glucosyl-glucosyl-galactosyl-glucosyl-inner core oligosaccharide lipid A ⇌ ADP + core oligosaccharide lipid A | cytosol_0 | - | fig|198214.7.peg.4325 | -
rxn03848_c0: Biuret amidohydrolase | H2O + H+ + Biuret ⇌ CO2 + NH3 + Urea | cytosol_0 | 3.5.1.84 | fig|198214.7.peg.3927 | -
rxn00798_c0: D ribose aldose ketose isomerase | D-Ribose ⇌ D-Ribulose | cytosol_0 | 5.3.1.20 | fig|198214.7.peg.1485 | -
rxn08300_c0: diacylglycerol kinase (n-C18:1) | ATP + 1,2-Diacyl-sn-glycerol dioctadec-11-enoyl ⇌ ADP + 1,2-dioctadec-11-enoyl-sn-glycerol 3-phosphate | cytosol_0 | 2.7.1.107 | fig|198214.7.peg.4911 | -
rxn08312_c0: CDP-diacylglycerol synthetase (n-C18:1) | CTP + 1,2-dioctadec-11-enoyl-sn-glycerol 3-phosphate ⇌ PPi + H+ + CDP-1,2-dioctadec-11-enoylglycerol | cytosol_0 | 2.7.7.41 | (fig|198214.7.peg.2147) or (fig|198214.7.peg.187) | -
rxn08205_c0: CDP-Diacylglycerol pyrophostatase (n-C18:1) | H2O + CDP-1,2-dioctadec-11-enoylglycerol → CMP + H+ + 1,2-dioctadec-11-enoyl-sn-glycerol 3-phosphate | cytosol_0 | 3.6.1.26 | fig|198214.7.peg.4709 | -
rxn09211_c0: Phosphatidylserine syntase (n-C18:1) | L-Serine + CDP-1,2-dioctadec-11-enoylglycerol → CMP + 2 H+ + phosphatidylserine dioctadec-11-enoyl | cytosol_0 | 2.7.8.8 | fig|198214.7.peg.3157 | -
rxn09203_c0: Phosphatidylserine decarboxylase (n-C18:1) | 2 H+ + phosphatidylserine dioctadec-11-enoyl ⇌ CO2 + phosphatidylethanolamine dioctadec-11-enoyl | cytosol_0 | 4.1.1.65 | fig|198214.7.peg.5092 | -
rxn08297_c0: diacylglycerol kinase (n-C16:0) | ATP + 1,2-Diacyl-sn-glycerol dihexadecanoyl ⇌ ADP + 1,2-dihexadecanoyl-sn-glycerol 3-phosphate | cytosol_0 | 2.7.1.107 | fig|198214.7.peg.4911 | -
rxn08309_c0: CDP-diacylglycerol synthetase (n-C16:0) | CTP + 1,2-dihexadecanoyl-sn-glycerol 3-phosphate ⇌ PPi + H+ + CDP-1,2-dihexadecanoylglycerol | cytosol_0 | 2.7.7.41 | (fig|198214.7.peg.187) or (fig|198214.7.peg.2147) | -
rxn08202_c0: CDP-Diacylglycerol pyrophostatase (n-C16:0) | H2O + CDP-1,2-dihexadecanoylglycerol → CMP + H+ + 1,2-dihexadecanoyl-sn-glycerol 3-phosphate | cytosol_0 | 3.6.1.26 | fig|198214.7.peg.4709 | -
rxn09208_c0: Phosphatidylserine syntase (n-C16:0) | L-Serine + CDP-1,2-dihexadecanoylglycerol → CMP + 2 H+ + phosphatidylserine dihexadecanoyl | cytosol_0 | 2.7.8.8 | fig|198214.7.peg.3157 | -
rxn09200_c0: Phosphatidylserine decarboxylase (n-C16:0) | 2 H+ + phosphatidylserine dihexadecanoyl ⇌ CO2 + phosphatidylethanolamine dihexadecanoyl | cytosol_0 | 4.1.1.65 | fig|198214.7.peg.5092 | -
rxn10067_c0: FMN-dependent monooxygenase (hexanesulfonate) | O2 + FMNH2 + hexanesulfonate → H2O + FMN + H+ + Sulfite + hexanal | cytosol_0 | - | fig|198214.7.peg.1088 | -
rxn05450_c0: 14-methyl-trans-pentadec-2-enoyl-ACP:NAD+ oxidoreductase (A-specific) | NADH + H+ + 14-methyl-trans-pentadec-2-enoyl-ACP → NAD + 14-methyl-pentadecanoyl-ACP | cytosol_0 | 1.3.1.0 | fig|198214.7.peg.1518 | -
rxn09997_c0: 4-amino-5-hydroxymethyl-2-methylpyrimidine synthetase | H2O + AIR ⇌ 0.5 O2 + Phosphate + H+ + Glycolaldehyde + Toxopyrimidine | cytosol_0 | - | fig|198214.7.peg.4790 | -
rxn03406_c0: Undecaprenyl-diphospho-N-acetylmuramoyl-(N-acetylglucosamine)- | ATP + NH3 + Undecaprenyl-diphospho-N-acetylmuramoyl-(N-acetylglucosamine)-L-alanyl-D-glutamyl-L-lysyl-D-alanyl-D-alanine → ADP + Phosphate + H+ + Undecaprenyl-diphospho-N-acetylmuramoyl-(N-acetylglucosamine)-L-alanyl-D-glutaminyl-L-lysyl-D-alanyl-D-alanine | cytosol_0 | 6.3.1.2 | fig|198214.7.peg.4644 | -
rxn05448_c0: 10-methyl-trans-undec-2-enoyl-ACP:NAD+ oxidoreductase (A-specific) | NADH + H+ + 10-methyl-trans-undec-2-enoyl-ACP → NAD + 10-methyl-undecanoyl-ACP | cytosol_0 | 1.3.1.0 | fig|198214.7.peg.1518 | -
rxn05446_c0: 6-methyl-trans-hept-2-enoyl-ACP:NAD+ oxidoreductase (A-specific) | NADH + H+ + 6-methyl-trans-hept-2-enoyl-ACP → NAD + 6-methyl-heptanoyl-ACP | cytosol_0 | 1.3.1.0 | fig|198214.7.peg.1518 | -
rxn09562_c0: guanylate kinase (GMP:dATP) | H+ + dATP + GMP ⇌ GDP + dADP | cytosol_0 | - | fig|198214.7.peg.4352 | -
rxn03282_c0: rxn03282 | NAD + 5beta-Cholestane-3alpha,7alpha,26-triol ⇌ NADH + H+ + 3alpha,7alpha-Dihydroxy-5beta-cholestan-26-al | cytosol_0 | 1.1.1.1 | (fig|198214.7.peg.4984) or (fig|198214.7.peg.4284) or (fig|198214.7.peg.2070) or (fig|198214.7.peg.1458) | -
rxn13784_c0: RNA transcription | → RNA transcription | cytosol_0 | - | (fig|198214.7.peg.3688) and unknown gene and (fig|198214.7.peg.4783) and unknown genes and (fig|198214.7.peg.3936) and (fig|198214.7.peg.3810) and (fig|198214.7.peg.2867) and (fig|198214.7.peg.4784) and unknown gene and (fig|198214.7.peg.3137) and unknown gene and (fig|198214.7.peg.4437) | -
rxn02936_c0: 3-Phospho-D-erythronate hydro-lyase | 3-Phospho-D-erythronate ⇌ H2O + Phosphoenol-4-deoxy-3-tetrulosonate | cytosol_0 | 4.2.1.11 | fig|198214.7.peg.2804 | -
rxn02584_c0: N-Methylhexanamide amidohydrolase | H2O + N-Methylhexanamide ⇌ Methanamine + Hexanoate | cytosol_0 | 3.5.1.39 | fig|198214.7.peg.3243 | -
rxn02379_c0: alpha-D-Hexose 1-phosphate 1,6-phosphomutase | alpha-D-Hexose 1-phosphate ⇌ alpha-D-Hexose 6-phosphate | cytosol_0 | 5.4.2.2 | fig|198214.7.peg.1555 | -
rxn01133_c0: Acetyl-CoA:maltose O-acetyltransferase | Acetyl-CoA + Maltose → CoA + Acetyl-maltose | cytosol_0 | 2.3.1.79 | (fig|198214.7.peg.463) or (fig|198214.7.peg.464) | -
rxn12643_c0: aminopeptidase | H2O + Ala-Leu → L-Alanine + L-Leucine | cytosol_0 | 3.4.13.18 | (fig|198214.7.peg.178) or (fig|198214.7.peg.4989) or ((fig|198214.7.peg.2929) or (fig|198214.7.peg.2928)) or (fig|198214.7.peg.1082) or ((fig|198214.7.peg.4943) or (fig|198214.7.peg.903)) or (fig|198214.7.peg.3069) or ((fig|198214.7.peg.4943) or (fig|198214.7.peg.903)) | -
rxn02334_c0: 3',5'-Cyclic-nucleotide 5'-nucleotidohydrolase | H2O + 3',5'-Cyclic nucleotide ⇌ Nucleoside 5'-phosphate | cytosol_0 | 3.1.4.17 | fig|198214.7.peg.3647 | -
rxn05872_c0: Secondary_alcohol:NAD+ oxidoreductase | NAD + Secondary alcohol ⇌ NADH + H+ + Ketone | cytosol_0 | 1.1.1.1 | (fig|198214.7.peg.4984) or (fig|198214.7.peg.4284) or (fig|198214.7.peg.2070) or (fig|198214.7.peg.1458) | -
rxn05251_c0: FACOAL170(anteiso) | ATP + CoA + fa12 → PPi + AMP + fa12coa | cytosol_0 | 6.2.1.3 | fig|198214.7.peg.1676 | -
rxn12224_c0: 2-octaprenyl-6-methoxyphenol hydroxylase | O2 + 2-Octaprenyl-6-methoxyphenol → H2O + 2-Octaprenyl-6-methoxy-1,4-benzoquinone | cytosol_0 | - | fig|198214.7.peg.3442 | -
rxn13782_c0: Protein biosynthesis | → Protein biosynthesis | cytosol_0 | - | (fig|198214.7.peg.4339) and (fig|198214.7.peg.5134) and (fig|198214.7.peg.3876) and (fig|198214.7.peg.4730) and (fig|198214.7.peg.25) and (fig|198214.7.peg.3058) and (fig|198214.7.peg.5136) and (fig|198214.7.peg.3962) and (fig|198214.7.peg.1079) and (fig|198214.7.peg.3957) and (fig|198214.7.peg.3949) and (fig|198214.7.peg.3937) and (fig|198214.7.peg.4781) and (fig|198214.7.peg.982) and (fig|198214.7.peg.3826) and (fig|198214.7.peg.3939) and (fig|198214.7.peg.3960) and (fig|198214.7.peg.2288) and (fig|198214.7.peg.746) and (fig|198214.7.peg.523) and (fig|198214.7.peg.1788) and (fig|198214.7.peg.3875) and (fig|198214.7.peg.1793) and (fig|198214.7.peg.22) and (fig|198214.7.peg.3178) and (fig|198214.7.peg.3970) and (fig|198214.7.peg.2941) and (fig|198214.7.peg.3938) and (fig|198214.7.peg.1958) and (fig|198214.7.peg.3940) and (fig|198214.7.peg.4254) and (fig|198214.7.peg.3951) and (fig|198214.7.peg.4016) and (fig|198214.7.peg.4991) and (fig|198214.7.peg.3944) and unknown gene and (fig|198214.7.peg.200) and (fig|198214.7.peg.4338) and (fig|198214.7.peg.3954) and (fig|198214.7.peg.3961) and (fig|198214.7.peg.3928) and (fig|198214.7.peg.3950) and (fig|198214.7.peg.3952) and (fig|198214.7.peg.3422) and (fig|198214.7.peg.3953) and (fig|198214.7.peg.4782) and (fig|198214.7.peg.1792) and (fig|198214.7.peg.4253) and (fig|198214.7.peg.3956) and unknown gene and (fig|198214.7.peg.1791) and (fig|198214.7.peg.3943) and (fig|198214.7.peg.1281) and (fig|198214.7.peg.3685) and unknown gene and (fig|198214.7.peg.3806) and (fig|198214.7.peg.3239) and (fig|198214.7.peg.3955) and (fig|198214.7.peg.2601) and (fig|198214.7.peg.4780) and (fig|198214.7.peg.3958) and (fig|198214.7.peg.3945) and (fig|198214.7.peg.1790) and (fig|198214.7.peg.179) and (fig|198214.7.peg.2236) and (fig|198214.7.peg.3827) and (fig|198214.7.peg.3175) and (fig|198214.7.peg.3948) and (fig|198214.7.peg.3969) and (fig|198214.7.peg.3942) and (fig|198214.7.peg.5137) and (fig|198214.7.peg.4438) and (fig|198214.7.peg.3935) and (fig|198214.7.peg.3947) and unknown gene and (fig|198214.7.peg.3959) and (fig|198214.7.peg.3946) | -
rxn00721_c0: ATP:anthranilate N-adenylyltransferase | ATP + Anthranilate ⇌ PPi + H+ + N-Adenylylanthranilate | cytosol_0 | 2.7.7.55 | fig|198214.7.peg.177 | -
rxn00546_c0: D-Mannitol-1-phosphate:NAD+ 5-oxidoreductase | NAD + D-mannitol-1-phosphate ⇌ NADH + H+ + D-fructose-6-phosphate | cytosol_0 | 1.1.1.17 | (fig|198214.7.peg.4291) or (fig|198214.7.peg.4291) | -
rxn04043_c0: ADP:D-fructose-6-phosphate 1-phosphotransferase | ADP + D-fructose-6-phosphate ⇌ AMP + 2 H+ + D-fructose-1,6-bisphosphate | cytosol_0 | 2.7.1.146 | fig|198214.7.peg.4526 | -
rxn00559_c0: D mannose 6 phosphate aldose ketose isomerase | D-mannose-6-phosphate ⇌ D-fructose-6-phosphate | cytosol_0 | 5.3.1.8 | (fig|198214.7.peg.2520) or (fig|198214.7.peg.1929) | -
rxn00558_c0: D glucose 6 phosphate aldose ketose isomerase | D-glucose-6-phosphate ⇌ D-fructose-6-phosphate | cytosol_0 | 5.3.1.9 | fig|198214.7.peg.4932 | -
rxn00550_c0: beta D fructose 2 6 bisphosphate 2 phosphohydrolase | H2O + D-Fructose 2,6-bisphosphate ⇌ Phosphate + 2 H+ + D-fructose-6-phosphate | cytosol_0 | 3.1.3.46 | (fig|198214.7.peg.5440) or (fig|198214.7.peg.487) | -
rxn10258_c0: isohexadecanoyl-Diacylglycerol kinase | ATP + 1,2-Diisohexadecanoyl-sn-glycerol ⇌ ADP + 1,2-diisohexadecanoyl-sn-glycerol 3-phosphate | cytosol_0 | 2.7.1.107 | fig|198214.7.peg.4911 | -
rxn10225_c0: isohexadecanoyl-phosphatidate cytidylyltransferase | CTP + 1,2-diisohexadecanoyl-sn-glycerol 3-phosphate ⇌ PPi + H+ + CDP-1,2-diisohexadecanoylglycerol | cytosol_0 | 2.7.7.41 | (fig|198214.7.peg.2147) or (fig|198214.7.peg.187) | -
rxn10231_c0: isohexadecanoyl-CDPdiacylglycerol-serine O-phosphatidyltransferase | L-Serine + CDP-1,2-diisohexadecanoylglycerol → CMP + 2 H+ + Diisohexadecanoylphosphatidylserine | cytosol_0 | 2.7.8.8 | fig|198214.7.peg.3157 | -
rxn10237_c0: isohexadecanoyl-phosphatidylserine decarboxylase | 2 H+ + Diisohexadecanoylphosphatidylserine ⇌ CO2 + Diisohexadecanoylphosphatidylethanolamine | cytosol_0 | 4.1.1.65 | fig|198214.7.peg.5092 | -
rxn08847_c0: Lysophospholipase L2 (2-acylglycerophosphoglycerol, n-C14:1) | H2O + 2-Acyl-sn-glycero-3-phosphoglycerol tetradec-7-enoyl → H+ + Glycerophosphoglycerol + tetradecenoate | cytosol_0 | 3.1.1.5 | fig|198214.7.peg.4603 | -
rxn00137_c0: Adenosine 3 5 bisphosphate 3 phosphohydrolase | H2O + Adenosine 3-5-bisphosphate → Phosphate + AMP | cytosol_0 | 3.1.3.7 | fig|198214.7.peg.5041 | -
rxn08470_c0: FMNH2-dependent monooxygenase (butanesulfonate) | O2 + FMNH2 + butanesulfonate → H2O + FMN + H+ + Sulfite + Butanal | cytosol_0 | 1.14.14.5 | fig|198214.7.peg.1088 | -
rxn02737_c0: UDPglucosamine 4-epimerase | UDP-glucosamine ⇌ UDP-galactosamine | cytosol_0 | 5.1.3.16 | fig|198214.7.peg.634 | -
rxn01103_c0: 3-Phospho-D-glyceroyl phosphate phosphohydrolase | H2O + 1,3-Bisphospho-D-glycerate → Phosphate + H+ + 3-Phosphoglycerate | cytosol_0 | 3.6.1.7 | fig|198214.7.peg.1129 | -
rxn08025_c0: Arbutin 6-phosphate glucohydrolase | H2O + Arbutin-6P ⇌ D-glucose-6-phosphate + Quinol | cytosol_0 | 3.2.1.86 | (fig|198214.7.peg.4410) or (fig|198214.7.peg.4407) or (fig|198214.7.peg.3436) | -
rxn09992_c0: 6 phospho beta glucosidase | H2O + Salicin-6P → D-glucose-6-phosphate + Saligenin | cytosol_0 | - | (fig|198214.7.peg.3436) or (fig|198214.7.peg.4410) or (fig|198214.7.peg.4407) | -
rxn02187_c0: 2-Acetolactate methylmutase | ALCTT ⇌ 2-Oxo-3-hydroxyisovalerate | cytosol_0 | 5.4.99.3 | fig|198214.7.peg.4540 | -
rxn01754_c0: ATP:erythritol 4-phosphotransferase | ATP + Phycite ⇌ ADP + D-Erythritol 4-phosphate | cytosol_0 | 2.7.1.27 | fig|198214.7.peg.4718 | -
rxn04132_c0: rxn04132 | H2O + 5-Hydroxyisourate → CO2 + H+ + (R)-Allantoin | cytosol_0 | - | unknown gene | -
rxn02576_c0: ATP:viomycin O-phosphotransferase | ATP + Viomycin ⇌ ADP + H+ + O-Phosphoviomycin | cytosol_0 | 2.7.1.103 | fig|198214.7.peg.4911 | -
rxn10257_c0: anteisopentadecanoyl-Diacylglycerol kinase | ATP + 1,2-Dianteisopentadecanoyl-sn-glycerol ⇌ ADP + 1,2-dianteisopentadecanoyl-sn-glycerol 3-phosphate | cytosol_0 | 2.7.1.107 | fig|198214.7.peg.4911 | -
rxn10224_c0: anteisopentadecanoyl-phosphatidate cytidylyltransferase | CTP + 1,2-dianteisopentadecanoyl-sn-glycerol 3-phosphate ⇌ PPi + H+ + CDP-1,2-dianteisopentadecanoylglycerol | cytosol_0 | 2.7.7.41 | (fig|198214.7.peg.187) or (fig|198214.7.peg.2147) | -
rxn10230_c0: anteisopentadecanoyl-CDPdiacylglycerol-serine O-phosphatidyltransferase | L-Serine + CDP-1,2-dianteisopentadecanoylglycerol → CMP + 2 H+ + Dianteisopentadecanoylphosphatidylserine | cytosol_0 | 2.7.8.8 | fig|198214.7.peg.3157 | -
rxn10236_c0: anteisopentadecanoyl-phosphatidylserine decarboxylase | 2 H+ + Dianteisopentadecanoylphosphatidylserine ⇌ CO2 + Dianteisopentadecanoylphosphatidylethanolamine | cytosol_0 | 4.1.1.65 | fig|198214.7.peg.5092 | -
rxn08840_c0: Lysophospholipase L2 (2-acylglycerophosphoethanolamine, n-C14:1) | H2O + 2-Acyl-sn-glycero-3-phosphoethanolamine tetradec-7-enoyl → H+ + Glycerophosphoethanolamine + tetradecenoate | cytosol_0 | 3.1.1.5 | fig|198214.7.peg.4603 | -
rxn06577_c0: NAD+:peptide-diphthamide N-(ADP-D-ribosyl)transferase | NAD + Diphthamide ⇌ H+ + Nicotinamide + EF-2 N-(ADP-D-ribosyl)diphthamide | cytosol_0 | 2.4.2.36 | fig|198214.7.peg.5202 | -
rxn00427_c0: methanol hydrogen peroxide oxidoreductase | H2O2 + Methanol ⇌ 2 H2O + Formaldehyde | cytosol_0 | 1.11.1.21, 1.11.1.6, 1.11.1.7 | ((fig|198214.7.peg.4737) or (fig|198214.7.peg.1766)) or (fig|198214.7.peg.4737) | -
rxn03618_c0: formaldehyde:NAD+ oxidoreductase (mycothiol-formylating) | NAD + Formaldehyde + Mycothiol ⇌ NADH + H+ + S-Formylmycothiol | cytosol_0 | 1.2.1.-, 1.2.1.66 | fig|198214.7.peg.4076 | -
rxn00905_c0: 2 dehydropantoate formaldehyde lyase 3 methyl 2 oxobutanoate forming | 2-Dehydropantoate ⇌ Formaldehyde + 3-Methyl-2-oxobutanoate | cytosol_0 | 2.1.2.11, 4.1.2.12 | fig|198214.7.peg.4803 | -
rxn06197_c0: ATP:protein-L-histidine N(pi)-phosphotransferase | ATP + Protein histidine ⇌ ADP + H+ + Protein N-pros-phosphohistidine | cytosol_0 | 2.7.13.1 | (fig|198214.7.peg.2839) or (fig|198214.7.peg.3745) | -
rxn05247_c0: FACOAL140(ISO) | ATP + CoA + fa1 → PPi + AMP + fa1coa | cytosol_0 | 6.2.1.3 | fig|198214.7.peg.1676 | -
rxn02693_c0: Dimethylallyl-diphosphate:aspulvinone-E dimethylallyltransferase | 2 DMAPP + Aspulvinone E ⇌ 2 PPi + 2 H+ + Aspulvinone H | cytosol_0 | 2.5.1.35 | fig|198214.7.peg.4913 | -
rxn06750_c0: rxn06750 | CMP-N-acetylneuraminate + GM2 ⇌ CMP + H+ + GD2 | cytosol_0 | 2.4.99.8 | fig|198214.7.peg.409 | -
rxn01049_c0: ATP:cellobiose 6-phosphotransferase | ATP + CELB ⇌ ADP + H+ + cellobiose 6-phoshate | cytosol_0 | 2.7.1.85 | fig|198214.7.peg.1300 | -
rxn00608_c0: 6 phospho beta D glucosyl 1 4 D glucose 6 phosphoglucohydrolase | H2O + cellobiose 6-phoshate → D-Glucose + D-glucose-6-phosphate | cytosol_0 | 3.2.1.86 | ((fig|198214.7.peg.4407) or (fig|198214.7.peg.4410) or (fig|198214.7.peg.3436)) or ((fig|198214.7.peg.3436) or (fig|198214.7.peg.4410) or (fig|198214.7.peg.4407)) | -
rxn00013_c0: D-Glucose-1-phosphate:D-glucose-1-phosphate 6-phosphotransferase | 2 H+ + 2 Glucose-1-phosphate ⇌ D-Glucose + D-glucose-1,6-biphosphate | cytosol_0 | 2.7.1.41 | fig|198214.7.peg.4192 | -
rxn00223_c0: D glucose aldose ketose isomerase | D-Glucose ⇌ D-Fructose | cytosol_0 | 5.3.1.5 | ((fig|198214.7.peg.4260) or (fig|198214.7.peg.4261)) or (fig|198214.7.peg.4932) | -
rxn08129_c0: Amylomaltase (maltohexaose) | Maltose + Maltohexaose ⇌ D-Glucose + Maltoheptaose | cytosol_0 | 2.4.1.25 | fig|198214.7.peg.4056 | -
rxn08943_c0: Maltodextrin phosphorylase (maltoheptaose) | Phosphate + Maltoheptaose ⇌ Glucose-1-phosphate + Maltohexaose | cytosol_0 | - | fig|198214.7.peg.4057 | -
rxn08941_c0: Maltodextrin phosphorylase (maltopentaose) | Phosphate + Maltopentaose ⇌ Glucose-1-phosphate + Maltotetraose | cytosol_0 | - | fig|198214.7.peg.4057 | -
rxn05740_c0: 1 4 alpha glucan branching enzyme | Phosphate + Glycogen ⇌ Glucose-1-phosphate + glycogen(n-1) | cytosol_0 | - | (fig|198214.7.peg.4057) or (fig|198214.7.peg.4071) | -
rxn08942_c0: Maltodextrin phosphorylase (maltohexaose) | Phosphate + Maltohexaose ⇌ Glucose-1-phosphate + Maltopentaose | cytosol_0 | - | fig|198214.7.peg.4057 | -
rxn08615_c0: glycogen synthase (ADPGlc) | ADPglucose + glycogen(n-1) ⇌ ADP + Glycogen | cytosol_0 | 2.4.1.21 | fig|198214.7.peg.4072 | -
rxn11599_c0: rxn11599 | H+ + Benzylpenicilloic acid ⇌ H2O + Penicillin G | cytosol_0 | 3.5.2.6 | fig|198214.7.peg.5079 | -
rxn08469_c0: FMNH2-dependent monooxygenase (ethanesulfonate) | O2 + FMNH2 + ethanesulfonate → H2O + FMN + H+ + Acetaldehyde + Sulfite | cytosol_0 | - | fig|198214.7.peg.1088 | -
rxn03892_c0: PPTT | Isopentenyldiphosphate + pendp → PPi + H+ + all-trans-Hexaprenyl diphosphate | cytosol_0 | 2.5.1.-, 2.5.1.33 | fig|198214.7.peg.3828 | -
rxn03891_c0: trans-hexaprenyltranstransferase | Isopentenyldiphosphate + all-trans-Hexaprenyl diphosphate → PPi + H+ + all-trans-Heptaprenyl diphosphate | cytosol_0 | 2.5.1.-, 2.5.1.30 | fig|198214.7.peg.3828 | -
rxn12008_c0: rxn12008 | Isopentenyldiphosphate + all-trans-Heptaprenyl diphosphate → PPi + H+ + Farnesylfarnesylgeraniol | cytosol_0 | 2.5.1.- | fig|198214.7.peg.3828 | -
rxn05445_c0: 4-methyl-trans-pent-2-enoyl-ACP:NAD+ oxidoreductase (A-specific) | NADH + H+ + 4-methyl-trans-pent-2-enoyl-ACP → NAD + 4-methyl-pentanoyl-ACP | cytosol_0 | 1.3.1.0 | fig|198214.7.peg.1518 | -
rxn05449_c0: 12-methyl-trans-tridec-2-enoyl-ACP:NAD+ oxidoreductase (A-specific) | NADH + H+ + 12-methyl-trans-tridec-2-enoyl-ACP → NAD + 12-methyl-tridecanoyl-ACP | cytosol_0 | 1.3.1.0 | fig|198214.7.peg.1518 | -
rxn06870_c0: [Protein]-L-serine epimerase | Protein serine ⇌ [Protein]-D-serine | cytosol_0 | 5.1.1.16 | (fig|198214.7.peg.4772) or (fig|198214.7.peg.2988) | -
rxn05252_c0: FACOAL170(ISO) | ATP + CoA + fa11 → PPi + AMP + fa11coa | cytosol_0 | 6.2.1.3 | fig|198214.7.peg.1676 | -
rxn02362_c0: cyclic 2,3-diphosphoglycerate synthase | ATP + DPG ⇌ ADP + Phosphate + H+ + cDPG | cytosol_0 | 4.6.1.- | fig|198214.7.peg.3296 | -
rxn06728_c0: CMP N acetylneuraminate alpha N acetylneuraminyl 2 3 beta D galactoside alpha 2 8 N acetylneuraminyltransferase | CMP-N-acetylneuraminate + alpha-N-Acetylneuraminyl-2,3-beta-D-galactosyl-R ⇌ CMP + H+ + alpha-N-Acetylneuraminyl-2,8-alpha-N-acetylneuraminyl-2,3-beta-D- galactosyl-R | cytosol_0 | 2.4.99.8 | fig|198214.7.peg.409 | -
rxn08808_c0: Lysophospholipase L1 (2-acylglycerophosphoethanolamine, n-C18:0) (periplasm) | H2O + H+ + L-2-Lysophosphatidylethanolamine → Glycerophosphoethanolamine + ocdca | cytosol_0 | 3.1.1.5 | fig|198214.7.peg.4603 | -
rxn03002_c0: S-Methyl-3-phospho-1-thio-D-glycerate phosphohydrolase | H2O + S-Methyl-3-phospho-1-thio-D-glycerate ⇌ Phosphate + H+ + S-Methyl-1-thio-D-glycerate | cytosol_0 | 3.1.3.14 | fig|198214.7.peg.4017 | -
rxn02391_c0: Lysolecithin 2,3-acylmutase | 3-Lysolecithin ⇌ 2-Lysolecithin | cytosol_0 | 5.4.1.1 | fig|198214.7.peg.3816 | -
rxn05249_c0: FACOAL150(ISO) | ATP + CoA + fa3 → PPi + AMP + fa3coa | cytosol_0 | 6.2.1.3 | fig|198214.7.peg.1676 | -
rxn01480_c0: 3-Hydroxy-2-methylpropanoate:NAD+ oxidoreductase | NAD + 3-Hydroxyisobutyrate ⇌ NADH + H+ + 3-Oxo-2-methylpropanoate | cytosol_0 | 1.1.1.31 | (fig|198214.7.peg.4622) or (fig|198214.7.peg.2889) | -
rxn01241_c0: Dihydrolipoamide:NAD+ oxidoreductase | NAD + Dihydrolipoamide ⇌ NADH + H+ + Lipoamide | cytosol_0 | 1.8.1.4 | (fig|198214.7.peg.127) or (fig|198214.7.peg.127) | -
rxn06690_c0: UDPgalactose D galactosyl 1 4 beta D glucosyl R beta 1 3 galactosyltransferase | UDP-galactose + D-Galactosyl-1,4-beta-D-glucosyl-R ⇌ UDP + D-Galactosyl-1,3-beta-D-galactosyl-1,4-beta-D-glucosyl-R | cytosol_0 | 2.4.1.179 | fig|198214.7.peg.194 | -
rxn08819_c0: Lysophospholipase L2 (2-acylglycerophosphotidate, n-C14:1) | H2O + 2-tetradec-7-enoyl-sn-glycerol 3-phosphate → 2 H+ + Glycerol-3-phosphate + tetradecenoate | cytosol_0 | 3.1.1.5 | fig|198214.7.peg.4603 | -
rxn08294_c0: diacylglycerol kinase (n-C12:0) | ATP + 1,2-Diacyl-sn-glycerol didodecanoyl ⇌ ADP + 1,2-didodecanoyl-sn-glycerol 3-phosphate | cytosol_0 | 2.7.1.107 | fig|198214.7.peg.4911 | -
rxn08306_c0: CDP-diacylglycerol synthetase (n-C12:0) | CTP + 1,2-didodecanoyl-sn-glycerol 3-phosphate ⇌ PPi + H+ + CDP-1,2-didodecanoylglycerol | cytosol_0 | 2.7.7.41 | (fig|198214.7.peg.2147) or (fig|198214.7.peg.187) | -
rxn09205_c0: Phosphatidylserine syntase (n-C12:0) | L-Serine + CDP-1,2-didodecanoylglycerol → CMP + 2 H+ + phosphatidylserine didodecanoyl | cytosol_0 | 2.7.8.8 | fig|198214.7.peg.3157 | -
rxn09197_c0: Phosphatidylserine decarboxylase (n-C12:0) | 2 H+ + phosphatidylserine didodecanoyl ⇌ CO2 + phosphatidylethanolamine didodecanoyl | cytosol_0 | 4.1.1.65 | fig|198214.7.peg.5092 | -
rxn08199_c0: CDP-Diacylglycerol pyrophostatase (n-C12:0) | H2O + CDP-1,2-didodecanoylglycerol → CMP + H+ + 1,2-didodecanoyl-sn-glycerol 3-phosphate | cytosol_0 | 3.6.1.26 | fig|198214.7.peg.4709 | -
rxn06624_c0: Aminoacyl-tRNA aminoacylhydrolase | H2O + N-Substituted aminoacyl-tRNA ⇌ H+ + tRNA + N-Substituted amino acid | cytosol_0 | 3.1.1.29 | fig|198214.7.peg.4599 | -
rxn08467_c0: FMNH2-dependent monooxygenase | O2 + FMNH2 + Isethionate → H2O + FMN + H+ + Sulfite + Glycolaldehyde | cytosol_0 | 1.14.14.5 | fig|198214.7.peg.1088 | -
rxn05447_c0: 8-methyl-trans-non-2-enoyl-ACP:NAD+ oxidoreductase (A-specific) | NADH + H+ + 8-methyl-trans-non-2-enoyl-ACP → NAD + 8-methyl-nonanoyl-ACP | cytosol_0 | 1.3.1.0 | fig|198214.7.peg.1518 | -
rxn03409_c0: Undecaprenyl-diphospho-N-acetylmuramoyl-(N-acetylglucosamine)- | ATP + NH3 + Undecaprenyl-diphospho-N-acetylmuramoyl--N-acetylglucosamine-L-ala-D-glu-meso-2-6-diaminopimeloyl-D-ala-D-ala → ADP + Phosphate + H+ + Undecaprenyl-diphospho-N-acetylmuramoyl-(N-acetylglucosamine)-L-alanyl-D-glutaminyl-meso-2,6-diaminopimeloyl-D-alanyl-D-alanine | cytosol_0 | 6.3.1.2 | fig|198214.7.peg.4644 | -
rxn10052_c0: adenylate kinase (Inorganic triphosphate) | AMP + Triphosphate ⇌ ADP + PPi | cytosol_0 | - | fig|198214.7.peg.481 | -
rxn04133_c0: rxn04133 | H2O + 5-Hydroxyisourate → CO2 + H+ + Allantoin | cytosol_0 | - | unknown gene | -
rxn14167_c0: 2-Aminobut-2-enoate aminohydrolase (spontaneous) | H2O + 2-Aminobut-2-enoate ⇌ NH3 + 2-Oxobutyrate | cytosol_0 | 4.4.1.1, 4.4.1.11, 4.4.1.2 | fig|198214.7.peg.2342 | -
rxn02907_c0: 11-Deoxycorticosterone ketol-isomerase | DOC ⇌ 20-Hydroxy-3-oxopregn-4-en-21-al | cytosol_0 | 5.3.1.21 | fig|198214.7.peg.3351 | -
rxn00231_c0: Acetamide amidohydrolase | H2O + Acetamide → NH3 + Acetate | cytosol_0 | 3.5.1.4 | fig|198214.7.peg.309 | -
rxn01148_c0: ATP:D-arabinose 5-phosphotransferase | ATP + D-Arabinose ⇌ ADP + H+ + D-Arabinose5-phosphate | cytosol_0 | 2.7.1.54 | fig|198214.7.peg.4448 | -
rxn06526_c0: protein dithiol NADP oxidoreductase | NADP + Protein dithiol ⇌ NADPH + H+ + Protein disulfide | cytosol_0 | 1.8.1.8 | fig|198214.7.peg.5060 | -
rxn00950_c0: Cystathionine L-homocysteine-lyase (deaminating) | H2O + Cystathionine → NH3 + Pyruvate + Homocysteine | cytosol_0 | 4.4.1.8 | fig|198214.7.peg.3626 | -
rxn05464_c0: trans-Octodec-2-enoyl-ACP:NAD+ oxidoreductase (A-specific) | NADH + H+ + trans-Octodec-2-enoyl-ACP → NAD + Octodecanoyl-ACP | cytosol_0 | 1.3.1.0 | fig|198214.7.peg.1518 | -
rxn01923_c0: 2-Methylpropanoyl-CoA:oxygen 2,3-oxidoreductase | O2 + 2 Isobutyryl-CoA → 2 H2O + 2 Methacrylyl-CoA | cytosol_0 | 1.3.99.2 | fig|198214.7.peg.311 | -
rxn10255_c0: isotetradecanoyl-Diacylglycerol kinase | ATP + 1,2-Diisotetradecanoyl-sn-glycerol ⇌ ADP + 1,2-diisotetradecanoyl-sn-glycerol 3-phosphate | cytosol_0 | 2.7.1.107 | fig|198214.7.peg.4911 | -
rxn10222_c0: isotetradecanoyl-phosphatidate cytidylyltransferase | CTP + 1,2-diisotetradecanoyl-sn-glycerol 3-phosphate ⇌ PPi + H+ + CDP-1,2-diisotetradecanoylglycerol | cytosol_0 | 2.7.7.41 | (fig|198214.7.peg.187) or (fig|198214.7.peg.2147) | -
rxn10228_c0: isotetradecanoyl-CDPdiacylglycerol-serine O-phosphatidyltransferase | L-Serine + CDP-1,2-diisotetradecanoylglycerol → CMP + 2 H+ + Diisotetradecanoylphosphatidylserine | cytosol_0 | 2.7.8.8 | fig|198214.7.peg.3157 | -
rxn10234_c0: isotetradecanoyl-phosphatidylserine decarboxylase | 2 H+ + Diisotetradecanoylphosphatidylserine ⇌ CO2 + Diisotetradecanoylphosphatidylethanolamine | cytosol_0 | 4.1.1.65 | fig|198214.7.peg.5092 | -
rxn06759_c0: rxn06759 | CMP-N-acetylneuraminate + GM1 ⇌ CMP + H+ + GD1b | cytosol_0 | 2.4.99.8 | fig|198214.7.peg.409 | -
rxn08257_c0: crotonobetainyl-CoA: carnitine CoA transferase | crotonobetaine + Carnitinyl-CoA → Carnitine + crotonobetainyl-CoA | cytosol_0 | - | fig|198214.7.peg.41 | -
rxn06517_c0: S-Alkyl-L-cysteine S-oxide alkyl-sulfenate-lyase | S-Alkyl-L-cysteine S-oxide ⇌ Dehydroalanine + Alkyl sulfenate | cytosol_0 | 4.4.1.4 | fig|198214.7.peg.3626 | -
rxn08295_c0: diacylglycerol kinase (n-C14:0) | ATP + 1,2-Diacyl-sn-glycerol ditetradecanoyl ⇌ ADP + 1,2-ditetradecanoyl-sn-glycerol 3-phosphate | cytosol_0 | 2.7.1.107 | fig|198214.7.peg.4911 | -
rxn08307_c0: CDP-diacylglycerol synthetase (n-C14:0) | CTP + 1,2-ditetradecanoyl-sn-glycerol 3-phosphate ⇌ PPi + H+ + CDP-1,2-ditetradecanoylglycerol | cytosol_0 | 2.7.7.41 | (fig|198214.7.peg.2147) or (fig|198214.7.peg.187) | -
rxn09206_c0: Phosphatidylserine syntase (n-C14:0) | L-Serine + CDP-1,2-ditetradecanoylglycerol → CMP + 2 H+ + phosphatidylserine ditetradecanoyl | cytosol_0 | 2.7.8.8 | fig|198214.7.peg.3157 | -
rxn09198_c0: Phosphatidylserine decarboxylase (n-C14:0) | 2 H+ + phosphatidylserine ditetradecanoyl ⇌ CO2 + phosphatidylethanolamine ditetradecanoyl | cytosol_0 | 4.1.1.65 | fig|198214.7.peg.5092 | -
rxn08200_c0: CDP-Diacylglycerol pyrophostatase (n-C14:0) | H2O + CDP-1,2-ditetradecanoylglycerol → CMP + H+ + 1,2-ditetradecanoyl-sn-glycerol 3-phosphate | cytosol_0 | 3.6.1.26 | fig|198214.7.peg.4709 | -
rxn11663_c0: 4-(phosphonooxy)threonine:NAD oxidoreductase | NAD + 4-(Phosphonooxy)-threonine ⇌ NADH + CO2 + 3-Amino-2-oxopropyl phosphate | cytosol_0 | 1.1.1.262 | fig|198214.7.peg.58 | -
rxn08298_c0: diacylglycerol kinase (n-C16:1) | ATP + 1,2-Diacyl-sn-glycerol dihexadec-9-enoyl ⇌ ADP + 1,2-dihexadec-9-enoyl-sn-glycerol 3-phosphate | cytosol_0 | 2.7.1.107 | fig|198214.7.peg.4911 | -
rxn08310_c0: CDP-diacylglycerol synthetase (n-C16:1) | CTP + 1,2-dihexadec-9-enoyl-sn-glycerol 3-phosphate ⇌ PPi + H+ + CDP-1,2-dihexadec-9-enoylglycerol | cytosol_0 | 2.7.7.41 | (fig|198214.7.peg.2147) or (fig|198214.7.peg.187) | -
rxn09209_c0: Phosphatidylserine syntase (n-C16:1) | L-Serine + CDP-1,2-dihexadec-9-enoylglycerol → CMP + 2 H+ + phosphatidylserine dihexadec-9-enoyl | cytosol_0 | 2.7.8.8 | fig|198214.7.peg.3157 | -
rxn09201_c0: Phosphatidylserine decarboxylase (n-C16:1) | 2 H+ + phosphatidylserine dihexadec-9-enoyl ⇌ CO2 + phosphatidylethanolamine dihexadec-9enoyl | cytosol_0 | 4.1.1.65 | fig|198214.7.peg.5092 | -
rxn08203_c0: CDP-Diacylglycerol pyrophostatase (n-C16:1) | H2O + CDP-1,2-dihexadec-9-enoylglycerol → CMP + H+ + 1,2-dihexadec-9-enoyl-sn-glycerol 3-phosphate | cytosol_0 | 3.6.1.26 | fig|198214.7.peg.4709 | -
rxn00730_c0: Malonyl-CoA:anthranilate N-malonyltransferase | Malonyl-CoA + Anthranilate ⇌ CoA + N-Malonylanthranilate | cytosol_0 | 2.3.1.113 | fig|198214.7.peg.176 | -
rxn06672_c0: biotin-carboxyl-carrier-protein:carbon-dioxide ligase (ADP-forming) | ATP + H2CO3 + Holo-[carboxylase] ⇌ ADP + Phosphate + H+ + Carboxybiotin-carboxyl-carrier protein | cytosol_0 | 6.3.4.14 | (fig|198214.7.peg.3902) and unknown gene and (fig|198214.7.peg.3901) and (fig|198214.7.peg.4774) | -
rxn06673_c0: Acetyl-CoA:carbon-dioxide ligase (ADP-forming) | Acetyl-CoA + Carboxybiotin-carboxyl-carrier protein → Malonyl-CoA + Holo-[carboxylase] | cytosol_0 | 6.4.1.2 | (fig|198214.7.peg.197) and (fig|198214.7.peg.2859) | -